UDP-alpha-D-galactose biosynthesis in an organism or community that the file does not name
Subsystem of GCA_001314995.1 (dienerlab/2026_strain_course), a genome-scale metabolic model of an organism or community that the file does not name. It holds 3 reactions and 1 gene.

1. UDPglucose 4-epimerase (rxn00214_c0), EC 5.1.3.2
   UDP-glucose <=> UDP-galactose  (cytosol)
   Genes: CP012938_1_1070

2. UDP-N-acetyl-D-glucosamine 4-epimerase (rxn00295_c0), EC 5.1.3.7
   UDP-N-acetylglucosamine <=> UDP-N-acetyl-D-galactosamine  (cytosol)
   Genes: CP012938_1_1070

3. dTDPglucose 4-epimerase (rxn02138_c0), EC 5.1.3.2
   dTDPglucose <=> dTDP-galactose  (cytosol)
   Genes: CP012938_1_1070